One subsystem of KBase model GCF_000018025.1, a genome-scale metabolic model of Shewanella sediminis HAW-EB3: 11 reactions and 19 genes.
The model file names no subsystems; reactions are grouped by the subsystem or pathway that their identifiers have in BiGG, VMH, KEGG or MetaCyc, so a group may be only a fragment of its pathway.

reaction | equation | compartment | EC | gene rule | PMID
Nicotinamide ribonucleotide phosphohydrolase | H2O + Nicotinamide ribonucleotide => Phosphate + N-Ribosylnicotinamide | cytosol | 3.1.3.5 | SSED_RS14120 and SSED_RS14505 and SSED_RS13995 and SSED_RS07390 and SSED_RS10000 | -
N-Ribosylnicotinamide:orthophosphate ribosyltransferase | Phosphate + N-Ribosylnicotinamide <=> H+ + Nicotinamide + Ribose 1-phosphate | cytosol | 2.4.2.1 | (SSED_RS17115 and SSED_RS17640 and SSED_RS18900 and SSED_RS09995) or SSED_RS19110 | -
Nicotinate D-ribonucleoside:orthophosphate ribosyltransferase | Phosphate + Nicotinate D-ribonucleoside <=> H+ + Niacin + Ribose 1-phosphate | cytosol | 2.4.2.1 | SSED_RS17115 and SSED_RS17640 and SSED_RS18900 and SSED_RS09995 | -
NADPH:NAD+ oxidoreductase (B-specific) | NAD + NADPH <=> NADH + NADP | cytosol | 1.6.1.1, 1.6.1.2, 1.6.1.3 | SSED_RS09070 or SSED_RS09075 | -
ATP:NAD+ 2'-phosphotransferase | ATP + NAD <=> NADP + ADP + H+ | cytosol | 2.7.1.23 | SSED_RS17415 | -
L-aspartate:oxygen oxidoreductase | O2 + L-Aspartate => H2O2 + H+ + Iminoaspartate | cytosol | 1.4.3.16 | SSED_RS05855 | -
glycerone phosphate:iminosuccinate alkyltransferase (cyclizing) | Glycerone-phosphate + Iminoaspartate => 2 H2O + Phosphate + Quinolinate | cytosol | 2.5.1.72 | SSED_RS12195 | -
Nicotinate-nucleotide:pyrophosphate phosphoribosyltransferase (carboxylating) | H+ + PRPP + Quinolinate => CO2 + PPi + Nicotinate ribonucleotide | cytosol | 2.4.2.19 | SSED_RS02260 | -
Nicotinate D-ribonucleotide phosphohydrolase | H2O + Nicotinate ribonucleotide <=> Phosphate + Nicotinate D-ribonucleoside | cytosol | 3.1.3.5 | SSED_RS14120 and SSED_RS14505 and SSED_RS13995 and SSED_RS07390 and SSED_RS10000 | -
ATP:nicotinamide-nucleotide adenylyltransferase | ATP + Nicotinate ribonucleotide <=> PPi + Deamido-NAD | cytosol | 2.7.7.1, 2.7.7.18 | SSED_RS18215 | -
deamido-NAD+:ammonia ligase (AMP-forming) | ATP + NH3 + Deamido-NAD => NAD + PPi + AMP + 2 H+ | cytosol | 6.3.1.5, 6.3.5.1 | SSED_RS09330 and SSED_RS12185 | -

Genes: SSED_RS12195, SSED_RS14120, SSED_RS14505, SSED_RS13995, SSED_RS07390, SSED_RS10000, SSED_RS02260, SSED_RS18215, SSED_RS17115, SSED_RS17640, SSED_RS18900, SSED_RS09995, SSED_RS19110, SSED_RS09070, SSED_RS09075, SSED_RS17415, SSED_RS05855, SSED_RS09330, SSED_RS12185

Subsystem: Nicotinate and nicotinamide metabolism